Pathway: D-Amino acid metabolism - Helicobacter pylori OK310
KEGG pathway hpyl00470
Organism: Helicobacter pylori OK310 (Prokaryotes > Bacteria > Campylobacterota > Helicobacter)
Projected from a reference pathway through KEGG orthologs, so not all of it need apply to this organism.
Class: Metabolism > Metabolism of other amino acids

Reactions:
- L-Alanine <=> D-Alanine (R00401, EC 5.1.1.1). Catalysed by alanine racemase: alr (HPOK310_0891).
- D-Alanine => D-Alanyl-D-alanine. ATP + 2 D-Alanine <=> ADP + Orthophosphate + D-Alanyl-D-alanine (R01150, EC 6.3.2.4). Catalysed by D-alanine-D-alanine ligase: ddl (HPOK310_0608).
- D-Glutamate => UDP-N-acetylmuramoyl-L-alanyl-D-glutamate. ATP + UDP-N-acetylmuramoyl-L-alanine + D-Glutamate <=> ADP + Orthophosphate + UDP-N-acetylmuramoyl-L-alanyl-D-glutamate (R02783, EC 6.3.2.9). Catalysed by UDP-N-acetylmuramoylalanine--D-glutamate ligase: murD (HPOK310_0832).
- L-Glutamate <=> D-Glutamate (R00260, EC 5.1.1.3). Catalysed by glutamate racemase: murI (HPOK310_0785).
- D-Phenylalanine => Phenylpyruvate. D-Phenylalanine + H2O + Quinone <=> Phenylpyruvate + Ammonia + Hydroquinone (R01374, EC 1.4.5.1). Catalysed by D-amino-acid dehydrogenase: dadA (HPOK310_0893).
- LL-2,6-Diaminoheptanedioate <=> meso-2,6-Diaminoheptanedioate (R02735, EC 5.1.1.7). Catalysed by diaminopimelate epimerase: dapF (HPOK310_0770).
- meso-2,6-Diaminoheptanedioate => L-Lysine. meso-2,6-Diaminoheptanedioate <=> L-Lysine + CO2 (R00451, EC 4.1.1.20). Catalysed by diaminopimelate decarboxylase: lysA (HPOK310_0296).
